Murein Biosynthesis in Sphingobium amiense NBRC 102518
Subsystem of EMBL GEMs Sphingobium amiense NBRC 102518, a genome-scale metabolic model of Sphingobium amiense NBRC 102518. It holds 11 reactions and 7 genes.
The model file names no subsystems; reactions are grouped by the subsystem or pathway that their identifiers have in BiGG, VMH, KEGG or MetaCyc, so a group may be only a fragment of its pathway.

1. Murein D,D-carboxypeptidase (murein5p3p) (periplasm) (MDDCP5pp), EC 3.4.16.4
   H2O + Two linked disacharide pentapeptide and tripeptide murein units (uncrosslinked, middle of chain) → D-Alanine + Two linked disacharide tetrapeptide and tripeptide murein units (uncrosslinked, middle of chain)  (periplasm)
   Genes: WP_066696973.1

2. Murein polymerizing transglycosylase (MPTG)
   2 Undecaprenyl-diphospho-N-acetylmuramoyl-(N-acetylglucosamine)-L-ala-D-glu-meso-2,6-diaminopimeloyl-D-ala-D-ala [cytosol] → 2 H+ [cytosol] + 2 Undecaprenyl diphosphate [cytosol] + Two linked disacharide pentapeptide murein units (uncrosslinked, middle of chain) [periplasm]
   Genes: WP_066696559.1 or WP_066697076.1 or WP_066699336.1 or WP_066702827.1 or (WP_066696737.1 and WP_066697076.1)

3. Murein crosslinking transpeptidase 1A:(A2pm->D-ala) (periplasm) (MCTP1App)
   Two linked disacharide pentapeptide murein units (uncrosslinked, middle of chain) → D-Alanine + Two disacharide linked murein units, pentapeptide crosslinked tetrapeptide (A2pm->D-ala) (middle of chain)  (periplasm)
   Genes: WP_066697076.1 or WP_066700933.1

4. Murein D,D-carboxypeptidase (murein5px4p) (periplasm) (MDDCP1pp), EC 3.4.16.4
   H2O + Two disacharide linked murein units, pentapeptide crosslinked tetrapeptide (A2pm->D-ala) (middle of chain) → D-Alanine + Two disacharide linked murein units, tetrapeptide corsslinked tetrapeptide (A2pm->D-ala) (middle of chain)  (periplasm)
   Genes: WP_066696973.1

5. Murein crosslinking transpeptidase 1B:(A2pm->A2pm) (periplasm) (MCTP1Bpp)
   Two linked disacharide pentapeptide murein units (uncrosslinked, middle of chain) → D-Alanyl-D-alanine + Two disacharide linked murein units, pentapeptide corsslinked tripeptide (A2pm->A2pm) (middle of chain)  (periplasm)
   Genes: WP_066697076.1 or WP_066700933.1

6. Murein L,D-carboxypeptidase (murein5px3p) (periplasm) (MLDCP3App), EC 3.4.17.13
   H2O + Two disacharide linked murein units, pentapeptide corsslinked tripeptide (A2pm->A2pm) (middle of chain) → D-Alanyl-D-alanine + Two disacharide linked murein units, tripeptide crosslinked tripeptide (A2pm->A2pm) (middle of chain)  (periplasm)

7. Murein D,D-carboxypeptidase (murein5p5p) (periplasm) (MDDCP3pp), EC 3.4.16.4
   H2O + Two linked disacharide pentapeptide murein units (uncrosslinked, middle of chain) → D-Alanine + Two linked disacharide pentapeptide and tetrapeptide murein units (uncrosslinked, middle of chain)  (periplasm)
   Genes: WP_066696973.1

8. Murein D,D-carboxypeptidase (murein5p4p) (periplasm) (MDDCP4pp), EC 3.4.16.4
   H2O + Two linked disacharide pentapeptide and tetrapeptide murein units (uncrosslinked, middle of chain) → D-Alanine + Two linked disacharide tetrapeptide murein units (uncrosslinked, middle of chain)  (periplasm)
   Genes: WP_066696973.1

9. Murein polymerizing transglycosylase 2 (three linked units) (MPTG2)
   Undecaprenyl-diphospho-N-acetylmuramoyl-(N-acetylglucosamine)-L-ala-D-glu-meso-2,6-diaminopimeloyl-D-ala-D-ala [cytosol] + Two linked disacharide pentapeptide murein units (uncrosslinked, middle of chain) [periplasm] → H+ [cytosol] + Undecaprenyl diphosphate [cytosol] + Three linked disacharide pentapeptide murein units (uncrosslinked, middle of chain) [periplasm]
   Genes: WP_066697076.1 or (WP_066696737.1 and WP_066697076.1)

10. Murein crosslinking transpeptidase 1A:(A2pm->D-ala) (periplasm) (MCTP2App)
   Three linked disacharide pentapeptide murein units (uncrosslinked, middle of chain) → 2 D-Alanine + Three disacharide linked murein units (pentapeptide crosslinked tetrapeptide (A2pm->D-ala) tetrapeptide corsslinked tetrapeptide (A2pm->D-ala)) (middle of chain)  (periplasm)
   Genes: WP_066697076.1 or WP_066700933.1

11. Murein D,D-carboxypeptidase (murein5px4px4p) (periplasm) (MDDCP2pp), EC 3.4.16.4
   H2O + Three disacharide linked murein units (pentapeptide crosslinked tetrapeptide (A2pm->D-ala) tetrapeptide corsslinked tetrapeptide (A2pm->D-ala)) (middle of chain) → D-Alanine + Three disacharide linked murein units (tetrapeptide crosslinked tetrapeptide (A2pm->D-ala) & tetrapeptide corsslinked tetrapeptide (A2pm->D-ala)) (middle of chain)  (periplasm)
   Genes: WP_066696973.1

Genes: WP_066697076.1, WP_066700933.1, WP_066696973.1, WP_066696559.1, WP_066699336.1, WP_066702827.1, WP_066696737.1